Glycine and Serine Metabolism in Escherichia coli (genome 562.34086)
Subsystem of BiGGr 562_34086, a genome-scale metabolic model of Escherichia coli (genome 562.34086). It holds 18 reactions and 20 genes.
The model file names no subsystems; reactions are grouped by the subsystem or pathway that their identifiers have in BiGG, VMH, KEGG or MetaCyc, so a group may be only a fragment of its pathway.

1. L-threonine dehydrogenase, EC 1.1.1.103
   NAD(1-) + L-threonine zwitterion => L-2-amino-3-oxobutanoic acid + hydron + NADH(2-)  (cytosol)
   Genes: NAKBLPNE_01394 or NAKBLPNE_01421

2. glycine C-acetyltransferase, EC 2.3.1.29, 2.3.1.37
   acetyl-CoA(4-) + glycine <=> L-2-amino-3-oxobutanoic acid + coenzyme A(4-)  (cytosol)
   Genes: NAKBLPNE_02050

3. (S)-alpha-hydroxyglutarate dehydrogenase, EC 1.1.1.272, 1.1.1.399, 1.1.1.
   (S)-2-hydroxyglutarate(2-) + NAD(1-) <=> 2-oxoglutarate(2-) + hydron + NADH(2-)  (cytosol)
   Genes: NAKBLPNE_02207

4. (R)-alpha-hydroxyglutarate dehydrogenase
   NAD(1-) + (R)-2-hydroxyglutarate(2-) <=> 2-oxoglutarate(2-) + hydron + NADH(2-)  (cytosol)
   Genes: NAKBLPNE_02207

5. L-serine dehydrogenase, EC 1.1.1.276
   NADP(3-) + L-serine <=> L-3-oxoalanine zwitterion + hydron + NADPH(4-)  (cytosol)
   Genes: NAKBLPNE_03901

6. D-serine dehydrogenase
   NADP(3-) + D-serine <=> L-3-oxoalanine zwitterion + hydron + NADPH(4-)  (cytosol)
   Genes: NAKBLPNE_03901

7. glycerate kinase, EC 2.7.1.165, 2.7.1.31
   ATP(4-) + D-glycerate => 2-phosphonato-D-glycerate(3-) + ADP(3-) + hydron  (cytosol)
   Genes: NAKBLPNE_01907

8. phospho-L-serine phosphatase (periplasmic), EC 3.1.3.3
   H2O + O-phosphonato-L-serine(2-) => phosphate + L-serine  (periplasm)
   Genes: NAKBLPNE_00790 or NAKBLPNE_00039

9. sarcosine oxidase, EC 1.5.3.1
   H2O + dioxygen + sarcosine => formaldehyde + glycine + hydrogen peroxide  (cytosol)
   Genes: NAKBLPNE_03170

10. glycine hydroxymethyltransferase, reversible, EC 2.1.2.1
   L-serine + (6S)-5,6,7,8-tetrahydrofolate(2-) <=> glycine + H2O + (6R)-5,10-methylenetetrahydrofolate(2-)  (cytosol)
   Genes: NAKBLPNE_02570

11. 4-hydroxy-L-threonine aldolase
   4-hydroxy-L-threonine <=> (Z)-1,2-ethenediol + glycine  (cytosol)
   Genes: NAKBLPNE_04756

12. N-methyltryptophan oxidase, EC 1.5.3.2
   3-(1H-indol-3-yl)-2-(methylamino)propanoic acid + H2O + dioxygen => formaldehyde + hydrogen peroxide + L-tryptophan zwitterion  (cytosol)
   Genes: NAKBLPNE_03170

13. phosphoglycerate dehydrogenase, EC 1.1.1.95
   3-phosphonato-D-glycerate(3-) + NAD(1-) => 3-phosphonatooxypyruvate(3-) + hydron + NADH(2-)  (cytosol)
   Genes: NAKBLPNE_02207

14. phosphoserine transaminase, EC 2.6.1.52
   3-phosphonatooxypyruvate(3-) + L-glutamate(1-) => 2-oxoglutarate(2-) + O-phosphonato-L-serine(2-)  (cytosol)
   Genes: NAKBLPNE_03032

15. phosphoserine phosphatase (L-serine), EC 3.1.3.3
   H2O + O-phosphonato-L-serine(2-) => phosphate + L-serine  (cytosol)
   Genes: NAKBLPNE_00407

16. L-serine deaminase, EC 4.3.1.15, 4.3.1.17, 4.3.1.19
   L-serine => ammonium + pyruvate  (cytosol)
   Genes: NAKBLPNE_01917 or NAKBLPNE_04157 or NAKBLPNE_02316 or NAKBLPNE_01225 or NAKBLPNE_01912

17. D-serine deaminase, EC 4.3.1.18
   D-serine => ammonium + pyruvate  (cytosol)
   Genes: NAKBLPNE_02765

18. S-2-hydroxyglutarate oxidase
   (S)-2-hydroxyglutarate(2-) + dioxygen => 2-oxoglutarate(2-) + hydrogen peroxide  (cytosol)
   Genes: NAKBLPNE_02463

Genes: NAKBLPNE_01917, NAKBLPNE_04157, NAKBLPNE_02316, NAKBLPNE_01225, NAKBLPNE_01912, NAKBLPNE_01394, NAKBLPNE_01421, NAKBLPNE_02570, NAKBLPNE_02050, NAKBLPNE_01907, NAKBLPNE_03032, NAKBLPNE_00407, NAKBLPNE_02207, NAKBLPNE_00790, NAKBLPNE_00039, NAKBLPNE_03170, NAKBLPNE_02765, NAKBLPNE_03901, NAKBLPNE_02463, NAKBLPNE_04756